Pathway: Metabolic pathways - Cupriavidus taiwanensis (part 3 of 10)
KEGG pathway cti01100
Organism: Cupriavidus taiwanensis (Prokaryotes > Bacteria > Betaproteobacteria > Cupriavidus)
Projected from a reference pathway through KEGG orthologs, so not all of it need apply to this organism.

## Methylcitrate cycle (module M00982, complete in this genome)
3. 2-Methyl-trans-aconitate <=> (Z)-But-2-ene-1,2,3-tricarboxylate (R11264, EC 5.3.3.-). Catalysed by 2-methylaconitate isomerase: prpF (RALTA_A1602).
4. (Z)-But-2-ene-1,2,3-tricarboxylate <=> (2S,3R)-3-Hydroxybutane-1,2,3-tricarboxylate. (2S,3R)-3-Hydroxybutane-1,2,3-tricarboxylate <=> (Z)-But-2-ene-1,2,3-tricarboxylate + H2O (R04425, EC 4.2.1.99). Catalysed by aconitate hydratase 2 / 2-methylisocitrate dehydratase: acnB; aconitate hydratase A / 2-methylisocitrate dehydratase: acnA2.
5. (2S,3R)-3-Hydroxybutane-1,2,3-tricarboxylate <=> Succinate. (2S,3R)-3-Hydroxybutane-1,2,3-tricarboxylate <=> Pyruvate + Succinate (R00409, EC 4.1.3.30). Catalysed by isocitrate/methylisocitrate lyase: aceA1 (RALTA_A1766), aceA2 (RALTA_B0267); methylisocitrate lyase: prpB (RALTA_A1599).
6. Succinate <=> Fumarate. Reaction R02164 (sdhA, sdhB, sdhC, sdhD), as in step 8 of module M00009.
7. Fumarate <=> (S)-Malate. Reaction R01082 (fumA, fumC), as in step 9 of module M00009.
8. (S)-Malate <=> Oxaloacetate. Reaction R00342 (mdh), as in step 10 of module M00009.

## Shikimate pathway, phosphoenolpyruvate + erythrose-4P => chorismate (module M00022, complete in this genome)
1. Phosphoenolpyruvate + D-Erythrose 4-phosphate <=> 2-Dehydro-3-deoxy-D-arabino-heptonate 7-phosphate. Phosphoenolpyruvate + D-Erythrose 4-phosphate + H2O <=> 2-Dehydro-3-deoxy-D-arabino-heptonate 7-phosphate + Orthophosphate (R01826, EC 2.5.1.54). Catalysed by 3-deoxy-7-phosphoheptulonate synthase: aroG (RALTA_A1102).
2. 2-Dehydro-3-deoxy-D-arabino-heptonate 7-phosphate <=> 3-Dehydroquinate. 2-Dehydro-3-deoxy-D-arabino-heptonate 7-phosphate <=> 3-Dehydroquinate + Orthophosphate (R03083, EC 4.2.3.4). Catalysed by 3-dehydroquinate synthase: aroB (RALTA_A2893).
3. 3-Dehydroquinate <=> 3-Dehydroshikimate. 3-Dehydroquinate <=> 3-Dehydroshikimate + H2O (R03084, EC 4.2.1.10). Catalysed by 3-dehydroquinate dehydratase II: aroQ (RALTA_A2645).
4. 3-Dehydroshikimate <=> Shikimate. Shikimate + NADP+ <=> 3-Dehydroshikimate + NADPH + H+ (R02413, EC 1.1.1.25). Catalysed by shikimate dehydrogenase: aroE (RALTA_A2636).
5. Shikimate <=> Shikimate 3-phosphate. ATP + Shikimate <=> ADP + Shikimate 3-phosphate (R02412, EC 2.7.1.71). Catalysed by shikimate kinase: aroK (RALTA_A2894).
6. Shikimate 3-phosphate <=> 5-O-(1-Carboxyvinyl)-3-phosphoshikimate. Phosphoenolpyruvate + Shikimate 3-phosphate <=> Orthophosphate + 5-O-(1-Carboxyvinyl)-3-phosphoshikimate (R03460, EC 2.5.1.19). Catalysed by 3-phosphoshikimate 1-carboxyvinyltransferase: aroA (RALTA_A0776).
7. 5-O-(1-Carboxyvinyl)-3-phosphoshikimate <=> Chorismate. 5-O-(1-Carboxyvinyl)-3-phosphoshikimate <=> Chorismate + Orthophosphate (R01714, EC 4.2.3.5). Catalysed by chorismate synthase: aroC (RALTA_A1229).

## NAD biosynthesis, aspartate => quinolinate => NAD (module M00115, complete in this genome)
1. L-Aspartate <=> Iminoaspartate. L-Aspartate + Oxygen <=> Iminoaspartate + Hydrogen peroxide (R00481, EC 1.4.3.16). Catalysed by L-aspartate oxidase: nadB (RALTA_A2511). Alternatively: L-Aspartate + NAD+ <=> Iminoaspartate + NADH + H+ (R07410, EC 1.4.1.21). Catalysed by aspartate dehydrogenase: nadX (RALTA_B0572). Alternatively: L-Aspartate + NADP+ <=> Iminoaspartate + NADPH + H+ (R07407, EC 1.4.1.21). Catalysed by aspartate dehydrogenase: nadX.
2. Iminoaspartate <=> Quinolinate. Quinolinate + 2 H2O + Orthophosphate <=> Iminoaspartate + Glycerone phosphate (R04292, EC 2.5.1.72). Catalysed by quinolinate synthase: nadA (RALTA_A2513).
3. Quinolinate <=> Nicotinate D-ribonucleotide. Nicotinate D-ribonucleotide + Diphosphate + CO2 <=> Quinolinate + 5-Phospho-alpha-D-ribose 1-diphosphate (R03348, EC 2.4.2.19). Catalysed by nicotinate-nucleotide pyrophosphorylase (carboxylating): nadC (RALTA_A2512), RALTA_B0358.
4. Nicotinate D-ribonucleotide <=> Deamino-NAD+. ATP + Nicotinate D-ribonucleotide <=> Diphosphate + Deamino-NAD+ (R03005, EC 2.7.7.18). Catalysed by nicotinate-nucleotide adenylyltransferase: nadD (RALTA_A0856).
5. Deamino-NAD+ <=> NAD+. ATP + Deamino-NAD+ + L-Glutamine + H2O <=> AMP + Diphosphate + NAD+ + L-Glutamate (R00257, EC 6.3.5.1). Catalysed by NAD+ synthase (glutamine-hydrolysing): nadE (RALTA_A0735).

## UDP-MurNAc biosynthesis, Fru-6P => UDP-MurNAc (module M00995, complete in this genome)
1. D-Fructose 6-phosphate <=> D-Glucosamine 6-phosphate. L-Glutamine + D-Fructose 6-phosphate <=> L-Glutamate + D-Glucosamine 6-phosphate (R00768, EC 2.6.1.16). Catalysed by glutamine---fructose-6-phosphate transaminase (isomerizing): glmS (RALTA_A0205).
2. D-Glucosamine 6-phosphate <=> alpha-D-Glucosamine 1-phosphate. alpha-D-Glucosamine 1-phosphate <=> D-Glucosamine 6-phosphate (R02060, EC 5.4.2.10). Catalysed by phosphoglucosamine mutase: glmM (RALTA_A1976).
3. alpha-D-Glucosamine 1-phosphate <=> N-Acetyl-alpha-D-glucosamine 1-phosphate. Acetyl-CoA + alpha-D-Glucosamine 1-phosphate <=> CoA + N-Acetyl-alpha-D-glucosamine 1-phosphate (R05332, EC 2.3.1.157). Catalysed by bifunctional UDP-N-acetylglucosamine pyrophosphorylase / glucosamine-1-phosphate N-acetyltransferase: glmU (RALTA_A0204).
4. N-Acetyl-alpha-D-glucosamine 1-phosphate <=> UDP-N-acetyl-alpha-D-glucosamine. UTP + N-Acetyl-alpha-D-glucosamine 1-phosphate <=> Diphosphate + UDP-N-acetyl-alpha-D-glucosamine (R00416, EC 2.7.7.23). Catalysed by bifunctional UDP-N-acetylglucosamine pyrophosphorylase / glucosamine-1-phosphate N-acetyltransferase: glmU.
5. UDP-N-acetyl-alpha-D-glucosamine <=> UDP-N-acetyl-3-(1-carboxyvinyl)-D-glucosamine. Phosphoenolpyruvate + UDP-N-acetyl-alpha-D-glucosamine <=> UDP-N-acetyl-3-(1-carboxyvinyl)-D-glucosamine + Orthophosphate (R00660, EC 2.5.1.7). Catalysed by UDP-N-acetylglucosamine 1-carboxyvinyltransferase: murA (RALTA_A2877).
6. UDP-N-acetyl-3-(1-carboxyvinyl)-D-glucosamine <=> UDP-N-acetylmuramate. UDP-N-acetylmuramate + NAD+ <=> UDP-N-acetyl-3-(1-carboxyvinyl)-D-glucosamine + NADH + H+ (R03191, EC 1.3.1.98). Catalysed by UDP-N-acetylmuramate dehydrogenase: murB (RALTA_A2536). Alternatively: UDP-N-acetylmuramate + NADP+ <=> UDP-N-acetyl-3-(1-carboxyvinyl)-D-glucosamine + NADPH + H+ (R03192, EC 1.3.1.98). Catalysed by UDP-N-acetylmuramate dehydrogenase: murB.

## Tryptophan biosynthesis, chorismate => tryptophan (module M00023, complete in this genome)
1. Chorismate <=> Anthranilate. Chorismate + Ammonia <=> Anthranilate + Pyruvate + H2O (R00985, EC 4.1.3.27). Catalysed by anthranilate synthase component I: trpE (RALTA_A2772); anthranilate synthase component II: trpD_N_term (RALTA_A2773). Alternatively: Chorismate + L-Glutamine <=> Anthranilate + Pyruvate + L-Glutamate (R00986, EC 4.1.3.27). Catalysed by anthranilate synthase component I: trpE; anthranilate synthase component II: trpD_N_term.
2. Anthranilate <=> N-(5-Phospho-D-ribosyl)anthranilate. N-(5-Phospho-D-ribosyl)anthranilate + Diphosphate <=> Anthranilate + 5-Phospho-alpha-D-ribose 1-diphosphate (R01073, EC 2.4.2.18). Catalysed by anthranilate phosphoribosyltransferase: trpD_C_term (RALTA_A2774).
3. N-(5-Phospho-D-ribosyl)anthranilate <=> 1-(2-Carboxyphenylamino)-1-deoxy-D-ribulose 5-phosphate (R03509, EC 5.3.1.24). Catalysed by phosphoribosylanthranilate isomerase: trpF (RALTA_A2113).
4. 1-(2-Carboxyphenylamino)-1-deoxy-D-ribulose 5-phosphate <=> Indoleglycerol phosphate. 1-(2-Carboxyphenylamino)-1-deoxy-D-ribulose 5-phosphate <=> Indoleglycerol phosphate + CO2 + H2O (R03508, EC 4.1.1.48). Catalysed by indole-3-glycerol phosphate synthase: trpC (RALTA_A2775).
5. Indoleglycerol phosphate <=> L-Tryptophan. L-Serine + Indoleglycerol phosphate <=> L-Tryptophan + D-Glyceraldehyde 3-phosphate + H2O (R02722, EC 4.2.1.20). Catalysed by tryptophan synthase alpha chain: trpA (RALTA_A2110); tryptophan synthase beta chain: trpB (RALTA_A2112).

## Ornithine biosynthesis, glutamate => ornithine (module M00028, complete in this genome)
1. L-Glutamate <=> N-Acetyl-L-glutamate. Acetyl-CoA + L-Glutamate <=> CoA + N-Acetyl-L-glutamate (R00259, EC 2.3.1.1). Catalysed by amino-acid N-acetyltransferase: RALTA_A0209; glutamate N-acetyltransferase / amino-acid N-acetyltransferase: RALTA_A2719; amino-acid N-acetyltransferase: argA (RALTA_A1888).
2. N-Acetyl-L-glutamate <=> N-Acetyl-L-glutamate 5-phosphate. ATP + N-Acetyl-L-glutamate <=> ADP + N-Acetyl-L-glutamate 5-phosphate (R02649, EC 2.7.2.8). Catalysed by acetylglutamate kinase: argB (RALTA_A0151).
3. N-Acetyl-L-glutamate 5-phosphate <=> N-Acetyl-L-glutamate 5-semialdehyde. N-Acetyl-L-glutamate 5-semialdehyde + Orthophosphate + NADP+ <=> N-Acetyl-L-glutamate 5-phosphate + NADPH + H+ (R03443, EC 1.2.1.38). Catalysed by N-acetyl-gamma-glutamyl-phosphate reductase: argC2 (RALTA_A0164), argC (RALTA_B0426).
4. N-Acetyl-L-glutamate 5-semialdehyde <=> N-Acetylornithine. N-Acetylornithine + 2-Oxoglutarate <=> N-Acetyl-L-glutamate 5-semialdehyde + L-Glutamate (R02283, EC 2.6.1.11). Catalysed by acetylornithine/N-succinyldiaminopimelate aminotransferase: argM.
5. N-Acetylornithine <=> L-Ornithine. N-Acetylornithine + H2O <=> Acetate + L-Ornithine (R00669, EC 3.5.1.16). Catalysed by acetylornithine deacetylase: argE (RALTA_A1368), RALTA_A1417. Alternatively: N-Acetylornithine + L-Glutamate <=> L-Ornithine + N-Acetyl-L-glutamate (R02282, EC 2.3.1.35). Catalysed by glutamate N-acetyltransferase / amino-acid N-acetyltransferase: RALTA_A2719.

## Histidine degradation, histidine => N-formiminoglutamate => glutamate (module M00045, complete in this genome)
1. L-Histidine <=> Urocanate. L-Histidine <=> Urocanate + Ammonia (R01168, EC 4.3.1.3). Catalysed by histidine ammonia-lyase: hutH (RALTA_A2492).
2. Urocanate <=> 4-Imidazolone-5-propanoate. 4-Imidazolone-5-propanoate <=> Urocanate + H2O (R02914, EC 4.2.1.49). Catalysed by urocanate hydratase: hutU2 (RALTA_A0654), hutU1 (RALTA_A2491).
3. 4-Imidazolone-5-propanoate <=> N-Formimino-L-glutamate. 4-Imidazolone-5-propanoate + H2O <=> N-Formimino-L-glutamate (R02288, EC 3.5.2.7). Catalysed by imidazolonepropionase: hutI (RALTA_A2489).
4. N-Formimino-L-glutamate <=> N-Formyl-L-glutamate. N-Formimino-L-glutamate + H2O <=> N-Formyl-L-glutamate + Ammonia (R02286, EC 3.5.3.13). Catalysed by formimidoylglutamate deiminase: hutF (RALTA_A2488).
5. N-Formyl-L-glutamate <=> L-Glutamate. N-Formyl-L-glutamate + H2O <=> Formate + L-Glutamate (R00525, EC 3.5.1.68). Catalysed by N-formylglutamate deformylase: hutG1 (RALTA_A2487).
- Alternative to steps 4-5: N-Formimino-L-glutamate <=> L-Glutamate. N-Formimino-L-glutamate + H2O <=> L-Glutamate + Formamide (R02285, EC 3.5.3.8). Catalysed by formiminoglutamase: RALTA_A0010, hutG2 (RALTA_A0652).

## Glyoxylate cycle (module M00012, complete in this genome)
1. Acetyl-CoA + Oxaloacetate <=> Citrate. Reaction R00351 (RALTA_A0415, RALTA_A0668, gltA, RALTA_B1872, prpC, prpC2), as in step 1 of module M00009.
2. Citrate <=> cis-Aconitate. Reaction R01325 (acnA2, acnB), as in step 2 of module M00009.
3. cis-Aconitate <=> Isocitrate. Reaction R01900 (acnA2, acnB), as in step 2 of module M00009.
4. Isocitrate <=> Glyoxylate. Isocitrate <=> Succinate + Glyoxylate (R00479, EC 4.1.3.1). Catalysed by isocitrate/methylisocitrate lyase: aceA1, aceA2.
5. Acetyl-CoA + Glyoxylate <=> (S)-Malate. (S)-Malate + CoA <=> Acetyl-CoA + H2O + Glyoxylate (R00472, EC 2.3.3.9). Catalysed by malate synthase: aceB (RALTA_A1760).
6. (S)-Malate <=> Oxaloacetate. Reaction R00342 (mdh), as in step 10 of module M00009.

## Threonine biosynthesis, aspartate => homoserine => threonine (module M00018, complete in this genome)
1. L-Aspartate <=> 4-Phospho-L-aspartate. Reaction R00480 (lysC), as in step 1 of module M00016.
2. 4-Phospho-L-aspartate <=> L-Aspartate 4-semialdehyde. Reaction R02291 (asd), as in step 2 of module M00016.
3. L-Aspartate 4-semialdehyde <=> L-Homoserine. L-Homoserine + NAD+ <=> L-Aspartate 4-semialdehyde + NADH + H+ (R01773, EC 1.1.1.3). Catalysed by homoserine dehydrogenase: hom (RALTA_A1810). Alternatively: L-Homoserine + NADP+ <=> L-Aspartate 4-semialdehyde + NADPH + H+ (R01775, EC 1.1.1.3). Catalysed by homoserine dehydrogenase: hom.
4. L-Homoserine <=> O-Phospho-L-homoserine. ATP + L-Homoserine <=> ADP + O-Phospho-L-homoserine (R01771, EC 2.7.1.39). Catalysed by homoserine kinase type II: thrB (RALTA_A2247).
5. O-Phospho-L-homoserine <=> L-Threonine. O-Phospho-L-homoserine + H2O <=> L-Threonine + Orthophosphate (R01466, EC 4.2.3.1). Catalysed by threonine synthase: thrC (RALTA_A1809), RALTA_B1800.

## Lycopene biosynthesis, geranylgeranyl-PP => lycopene (module M00097, complete in this genome)
1. Geranylgeranyl diphosphate <=> Prephytoene diphosphate. 2 Geranylgeranyl diphosphate <=> Diphosphate + Prephytoene diphosphate (R02065, EC 2.5.1.32). Catalysed by 15-cis-phytoene synthase: crtB (RALTA_A1380).
2. Prephytoene diphosphate <=> 15-cis-Phytoene. Prephytoene diphosphate <=> Diphosphate + 15-cis-Phytoene (R04218, EC 2.5.1.32). Catalysed by 15-cis-phytoene synthase: crtB.
3. 15-cis-Phytoene <=> 15,9'-dicis-Phytofluene. Reaction R09653. No gene is listed for this step.
4. 15,9'-dicis-Phytofluene <=> 9,15,9'-tricis-zeta-Carotene. Reaction R09654. No gene is listed for this step.
5. 9,15,9'-tricis-zeta-Carotene <=> 9,9'-dicis-zeta-Carotene. Reaction R09655. No gene is listed for this step.
6. 9,9'-dicis-zeta-Carotene <=> 7,9,9'-tricis-Neurosporene. Reaction R09656. No gene is listed for this step.
7. 7,9,9'-tricis-Neurosporene <=> 7,9,7',9'-tetracis-Lycopene. Reaction R09658. No gene is listed for this step.
8. 7,9,7',9'-tetracis-Lycopene <=> Lycopene. Reaction R07512. No gene is listed for this step.
9. From the product of step 2: 15-cis-Phytoene <=> all-trans-Phytofluene. 15-cis-Phytoene + Acceptor <=> all-trans-Phytofluene + Reduced acceptor (R09692, EC 1.3.99.28, 1.3.99.29, 1.3.99.31). Catalysed by phytoene desaturase: putative amine oxydase (RALTA_B1266).
10. all-trans-Phytofluene <=> all-trans-zeta-Carotene. all-trans-Phytofluene + Acceptor <=> all-trans-zeta-Carotene + Reduced acceptor (R04787, EC 1.3.99.28, 1.3.99.29, 1.3.99.31). Catalysed by phytoene desaturase: putative amine oxydase.
11. all-trans-zeta-Carotene <=> all-trans-Neurosporene. all-trans-zeta-Carotene + Reduced acceptor + Oxygen <=> all-trans-Neurosporene + 2 H2O + Acceptor (R04798, EC 1.3.99.26, 1.3.99.28, 1.3.99.31). Catalysed by phytoene desaturase: putative amine oxydase.
12. all-trans-Neurosporene <=> Lycopene. all-trans-Neurosporene + Reduced acceptor + Oxygen <=> Lycopene + Acceptor + 2 H2O (R04800, EC 1.3.99.26, 1.3.99.31). Catalysed by phytoene desaturase: putative amine oxydase.

## Nicotinate degradation, nicotinate => fumarate (module M00622, complete in this genome)
1. Nicotinate <=> 6-Hydroxynicotinate. Nicotinate + H2O + 2 Ferricytochrome <=> 6-Hydroxynicotinate + 2 Ferrocytochrome + 2 H+ (R09473, EC 1.17.2.1). Catalysed by nicotinate dehydrogenase subunit A: RALTA_A0866; nicotinate dehydrogenase subunit B: RALTA_A0865, RALTA_A0873.
2. 6-Hydroxynicotinate <=> 2,5-Dihydroxypyridine. 6-Hydroxynicotinate + NADH + Oxygen + H+ <=> 2,5-Dihydroxypyridine + NAD+ + CO2 + H2O (R08764, EC 1.14.13.114). Catalysed by 6-hydroxynicotinate 3-monooxygenase: RALTA_A0867.
3. 2,5-Dihydroxypyridine <=> N-Formylmaleamic acid. 2,5-Dihydroxypyridine + Oxygen <=> N-Formylmaleamic acid (R09125, EC 1.13.11.9). Catalysed by 2,5-dihydroxypyridine 5,6-dioxygenase: RALTA_A0870, RALTA_A2299.
4. N-Formylmaleamic acid <=> Maleamate. N-Formylmaleamic acid + H2O <=> Maleamate + Formate (R09126, EC 3.5.1.106). Catalysed by N-formylmaleamate deformylase: RALTA_A0869.
5. Maleamate <=> Maleic acid. Maleic acid + Ammonia <=> Maleamate + H2O (R03540, EC 3.5.1.107). Catalysed by maleamate amidohydrolase: RALTA_A0871.
6. Maleic acid <=> Fumarate (R01087, EC 5.2.1.1). Catalysed by maleate isomerase: RALTA_A0028, RALTA_A0868, RALTA_B0115.

## Pyrimidine deoxyribonucleotide biosynthesis, UDP => dTTP (module M00938, complete in this genome)
1. UDP <=> dUDP. Reaction R02018 (RALTA_A1936, nrdA, nrdB), as in step 7 of module M00053.
2. dUDP <=> dUTP. Reaction R02331 (ndk), as in step 8 of module M00053.
3. dUTP <=> dUMP. dUTP + H2O <=> dUMP + Diphosphate (R02100, EC 3.6.1.23). Catalysed by dUTP diphosphatase: dut (RALTA_A2524).
4. dUMP <=> dTMP. dUMP + 5,10-Methylenetetrahydrofolate <=> Dihydrofolate + dTMP (R02101, EC 2.1.1.45). Catalysed by thymidylate synthase: thyA (RALTA_A2194).
5. dTMP <=> dTDP. ATP + dTMP <=> ADP + dTDP (R02094, EC 2.7.4.9). Catalysed by dTMP kinase: tmk (RALTA_A1495).
6. dTDP <=> dTTP. ATP + dTDP <=> ADP + dTTP (R02093, EC 2.7.4.6). Catalysed by nucleoside-diphosphate kinase: ndk.

## Adenine ribonucleotide degradation, AMP => Urate (module M00958, complete in this genome)
1. AMP <=> IMP. Reaction R00181. No gene is listed for this step.
2. IMP <=> Inosine. IMP + H2O <=> Inosine + Orthophosphate (R01126, EC 3.1.3.5). Catalysed by 5'-nucleotidase: RALTA_B1000; 5'/3'-nucleotidase: surE (RALTA_A1921), RALTA_B0398.
3. From the substrate of step 1: AMP <=> Adenosine. AMP + H2O <=> Adenosine + Orthophosphate (R00183, EC 3.1.3.5). Catalysed by 5'-nucleotidase: RALTA_B1000; 5'/3'-nucleotidase: surE, RALTA_B0398.
4. Adenosine <=> Inosine. Adenosine + H2O <=> Inosine + Ammonia (R01560, EC 3.5.4.4). Catalysed by purine-nucleoside/S-methyl-5'-thioadenosine phosphorylase / adenosine deaminase: RALTA_A1348.
5. Inosine <=> Hypoxanthine. Inosine + Orthophosphate <=> Hypoxanthine + alpha-D-Ribose 1-phosphate (R01863, EC 2.4.2.1). Catalysed by purine-nucleoside/S-methyl-5'-thioadenosine phosphorylase / adenosine deaminase: RALTA_A1348; purine/pyrimidine-nucleoside phosphorylase: RALTA_A2537.
6. Hypoxanthine <=> Xanthine. Hypoxanthine + NAD+ + H2O <=> Xanthine + NADH + H+ (R01768, EC 1.17.1.4). Catalysed by xanthine dehydrogenase molybdenum-binding subunit: xdhA1 (RALTA_A2830); xanthine dehydrogenase YagR molybdenum-binding subunit: yagR2 (RALTA_B0868), yagR1 (RALTA_B0900); xanthine dehydrogenase YagS FAD-binding subunit: yagS2 (RALTA_B0867), yagS1 (RALTA_B0901); xanthine dehydrogenase small subunit: xdhA2 (RALTA_A1001); xanthine dehydrogenase large subunit: xdhB2 (RALTA_A1000); xanthine dehydrogenase YagT iron-sulfur-binding subunit: yagT2 (RALTA_B0866), yagT1 (RALTA_B0902).
7. Xanthine <=> Urate. Xanthine + NAD+ + H2O <=> Urate + NADH + H+ (R02103, EC 1.17.1.4). Catalysed by xanthine dehydrogenase molybdenum-binding subunit: xdhA1; xanthine dehydrogenase YagR molybdenum-binding subunit: yagR2, yagR1; xanthine dehydrogenase YagS FAD-binding subunit: yagS2, yagS1; xanthine dehydrogenase small subunit: xdhA2; xanthine dehydrogenase large subunit: xdhB2; xanthine dehydrogenase YagT iron-sulfur-binding subunit: yagT2, yagT1.

## Guanine ribonucleotide biosynthesis, IMP => GDP,GTP (module M00050, complete in this genome)
1. IMP <=> Xanthosine 5'-phosphate. IMP + NAD+ + H2O <=> Xanthosine 5'-phosphate + NADH + H+ (R01130, EC 1.1.1.205). Catalysed by IMP dehydrogenase: guaB (RALTA_A1666).
2. Xanthosine 5'-phosphate <=> GMP. ATP + Xanthosine 5'-phosphate + Ammonia <=> AMP + Diphosphate + GMP (R01230, EC 6.3.5.2). Catalysed by GMP synthase (glutamine-hydrolysing): RALTA_A1607, guaA (RALTA_A1664). Alternatively: ATP + Xanthosine 5'-phosphate + L-Glutamine + H2O <=> AMP + Diphosphate + GMP + L-Glutamate (R01231, EC 6.3.5.2). Catalysed by GMP synthase (glutamine-hydrolysing): RALTA_A1607, guaA.
3. GMP <=> GDP. ATP + GMP <=> ADP + GDP (R00332, EC 2.7.4.8). Catalysed by guanylate kinase: gmk (RALTA_A0950).
4. GDP <=> GTP. ATP + GDP <=> ADP + GTP (R00330, EC 2.7.4.6). Catalysed by nucleoside-diphosphate kinase: ndk.

## Pyrimidine ribonucleotide biosynthesis, UMP => UDP/UTP,CDP/CTP (module M00052, complete in this genome)
1. UMP <=> UDP. ATP + UMP <=> ADP + UDP (R00158, EC 2.7.4.22). Catalysed by uridylate kinase: pyrH (RALTA_A1689).
2. UDP <=> UTP. ATP + UDP <=> ADP + UTP (R00156, EC 2.7.4.6). Catalysed by nucleoside-diphosphate kinase: ndk.
3. UTP <=> CTP. ATP + UTP + Ammonia <=> ADP + Orthophosphate + CTP (R00571, EC 6.3.4.2). Catalysed by CTP synthase: pyrG (RALTA_A1165). Alternatively: ATP + UTP + L-Glutamine + H2O <=> ADP + Orthophosphate + CTP + L-Glutamate (R00573, EC 6.3.4.2). Catalysed by CTP synthase: pyrG.
4. CTP <=> CDP. ATP + CDP <=> ADP + CTP (R00570, EC 2.7.4.6). Catalysed by nucleoside-diphosphate kinase: ndk.

## ADP-LDmanHep biosynthesis, sedoheptulose-7P => ADP-LDmanHep (module M00064, complete in this genome)
1. Sedoheptulose 7-phosphate <=> D-glycero-beta-D-manno-Heptose 7-phosphate (R05645, EC 5.3.1.28). Catalysed by D-sedoheptulose 7-phosphate isomerase: diaA (RALTA_A3031).
2. D-glycero-beta-D-manno-Heptose 7-phosphate <=> D-glycero-beta-D-manno-Heptose 1,7-bisphosphate. ATP + D-glycero-beta-D-manno-Heptose 7-phosphate <=> ADP + D-glycero-beta-D-manno-Heptose 1,7-bisphosphate (R05646, EC 2.7.1.167). Catalysed by D-glycero-beta-D-manno-heptose-7-phosphate kinase: rfaE (RALTA_A0784).
3. D-glycero-beta-D-manno-Heptose 1,7-bisphosphate <=> D-glycero-beta-D-manno-Heptose 1-phosphate. D-glycero-beta-D-manno-Heptose 1,7-bisphosphate + H2O <=> D-glycero-beta-D-manno-Heptose 1-phosphate + Orthophosphate (R05647, EC 3.1.3.82). Catalysed by D-glycero-D-manno-heptose 1,7-bisphosphate phosphatase: gmhB2 (RALTA_A0476), gmhB1 (RALTA_A0586).
4. D-glycero-beta-D-manno-Heptose 1-phosphate <=> ADP-D-glycero-beta-D-manno-heptose. ATP + D-glycero-beta-D-manno-Heptose 1-phosphate <=> Diphosphate + ADP-D-glycero-beta-D-manno-heptose (R05644, EC 2.7.7.70). Catalysed by D-glycero-beta-D-manno-heptose 1-phosphate adenylyltransferase: aut (RALTA_A0080).
5. ADP-D-glycero-beta-D-manno-heptose <=> ADP-L-glycero-beta-D-manno-heptose (R05176, EC 5.1.3.20). Catalysed by ADP-L-glycero-D-manno-heptose 6-epimerase: rfaD (RALTA_A0785).

## Tyrosine degradation, tyrosine => homogentisate (module M00044, complete in this genome)
1. L-Tyrosine <=> 3-(4-Hydroxyphenyl)pyruvate. L-Tyrosine + 2-Oxoglutarate <=> 3-(4-Hydroxyphenyl)pyruvate + L-Glutamate (R00734, EC 2.6.1.57, 2.6.1.9). Catalysed by histidinol-phosphate aminotransferase: hisC, hisC1, pRALTA_0395; aromatic-amino-acid transaminase: aspC (RALTA_A1132), tyrB (RALTA_B0903).
2. 3-(4-Hydroxyphenyl)pyruvate <=> Homogentisate. 3-(4-Hydroxyphenyl)pyruvate + Oxygen <=> Homogentisate + CO2 (R02521, EC 1.13.11.27). Catalysed by 4-hydroxyphenylpyruvate dioxygenase: RALTA_B0905.
3. Homogentisate <=> 4-Maleylacetoacetate. Homogentisate + Oxygen <=> 4-Maleylacetoacetate (R02519, EC 1.13.11.5). Catalysed by homogentisate 1,2-dioxygenase: hmgA (RALTA_B1481).
4. 4-Maleylacetoacetate <=> 4-Fumarylacetoacetate (R03181, EC 5.2.1.2). Catalysed by maleylacetoacetate isomerase: RALTA_A0307.
5. 4-Fumarylacetoacetate <=> Acetoacetate + Fumarate. Acetoacetate + Fumarate <=> 4-Fumarylacetoacetate + H2O (R01364, EC 3.7.1.2). Catalysed by fumarylacetoacetase: RALTA_B0413, fahA (RALTA_B1480); fumarylacetoacetate (FAA) hydrolase: RALTA_A0086.

## Pantothenate biosynthesis, valine/L-aspartate => pantothenate (module M00119, complete in this genome)
1. L-Valine <=> 3-Methyl-2-oxobutanoic acid. Reaction R01214 (ilvE, RALTA_A1402), as in step 5 of module M00019.
2. 3-Methyl-2-oxobutanoic acid <=> 2-Dehydropantoate. 5,10-Methylenetetrahydrofolate + 3-Methyl-2-oxobutanoic acid + H2O <=> Tetrahydrofolate + 2-Dehydropantoate (R01226, EC 2.1.2.11). Catalysed by 3-methyl-2-oxobutanoate hydroxymethyltransferase: panB (RALTA_A2559).
3. 2-Dehydropantoate <=> (R)-Pantoate. (R)-Pantoate + NADP+ <=> 2-Dehydropantoate + NADPH + H+ (R02472, EC 1.1.1.169). Catalysed by 2-dehydropantoate 2-reductase: panE (RALTA_B1517).
4. New starting compound: L-Aspartate <=> beta-Alanine. L-Aspartate <=> beta-Alanine + CO2 (R00489, EC 4.1.1.11). Catalysed by aspartate 1-decarboxylase: panD (RALTA_A2605).
5. (R)-Pantoate + beta-Alanine <=> Pantothenate. ATP + (R)-Pantoate + beta-Alanine <=> AMP + Diphosphate + Pantothenate (R02473, EC 6.3.2.1). Catalysed by pantoate--beta-alanine ligase: panC (RALTA_A2433).

## Coenzyme A biosynthesis, pantothenate => CoA (module M00120, complete in this genome)
1. Pantothenate <=> D-4'-Phosphopantothenate. ATP + Pantothenate <=> ADP + D-4'-Phosphopantothenate (R03018, EC 2.7.1.33). Catalysed by type III pantothenate kinase: RALTA_A0078.
2. D-4'-Phosphopantothenate <=> (R)-4'-Phosphopantothenoyl-L-cysteine. CTP + D-4'-Phosphopantothenate + L-Cysteine <=> CMP + Diphosphate + (R)-4'-Phosphopantothenoyl-L-cysteine (R04231, EC 6.3.2.5). Catalysed by phosphopantothenoylcysteine decarboxylase / phosphopantothenate---cysteine ligase: dfp (RALTA_A2523).
3. (R)-4'-Phosphopantothenoyl-L-cysteine <=> Pantetheine 4'-phosphate. (R)-4'-Phosphopantothenoyl-L-cysteine <=> Pantetheine 4'-phosphate + CO2 (R03269, EC 4.1.1.36). Catalysed by phosphopantothenoylcysteine decarboxylase / phosphopantothenate---cysteine ligase: dfp.
4. Pantetheine 4'-phosphate <=> Dephospho-CoA. ATP + Pantetheine 4'-phosphate <=> Diphosphate + Dephospho-CoA (R03035, EC 2.7.7.3). Catalysed by pantetheine-phosphate adenylyltransferase: coaD (RALTA_A0312).
5. Dephospho-CoA <=> CoA. ATP + Dephospho-CoA <=> ADP + CoA (R00130, EC 2.7.1.24). Catalysed by dephospho-CoA kinase: coaE (RALTA_A2713).

## Biotin biosynthesis, pimeloyl-ACP/CoA => biotin (module M00123, complete in this genome)
1. Pimeloyl-[acyl-carrier protein] <=> 8-Amino-7-oxononanoate. Pimeloyl-[acyl-carrier protein] + L-Alanine <=> 8-Amino-7-oxononanoate + Acyl-carrier protein + CO2 (R10124, EC 2.3.1.47). Catalysed by 8-amino-7-oxononanoate synthase: bioF (RALTA_A0124), RALTA_B0421.
2. New starting compound: Pimeloyl-CoA <=> 8-Amino-7-oxononanoate. Pimeloyl-CoA + L-Alanine <=> 8-Amino-7-oxononanoate + CoA + CO2 (R03210, EC 2.3.1.47). Catalysed by 8-amino-7-oxononanoate synthase: bioF, RALTA_B0421.
3. 8-Amino-7-oxononanoate <=> 7,8-Diaminononanoate. S-Adenosyl-L-methionine + 8-Amino-7-oxononanoate <=> S-Adenosyl-4-methylthio-2-oxobutanoate + 7,8-Diaminononanoate (R03231, EC 2.6.1.62). Catalysed by adenosylmethionine---8-amino-7-oxononanoate aminotransferase: bioA (RALTA_A0123).
4. 7,8-Diaminononanoate <=> Dethiobiotin. ATP + 7,8-Diaminononanoate + CO2 <=> ADP + Orthophosphate + Dethiobiotin (R03182, EC 6.3.3.3). Catalysed by dethiobiotin synthetase: bioD (RALTA_A0125).
5. Dethiobiotin <=> Biotin. Dethiobiotin + Sulfur donor + 2 S-Adenosyl-L-methionine + 2 e- + 2 H+ <=> Biotin + 2 L-Methionine + 2 5'-Deoxyadenosine (R01078, EC 2.8.1.6). Catalysed by biotin synthase: bioB (RALTA_A0126).

## Molybdenum cofactor biosynthesis, GTP => molybdenum cofactor (module M00880, complete in this genome)
1. GTP <=> (8S)-3',8-Cyclo-7,8-dihydroguanosine 5'-triphosphate. GTP + S-Adenosyl-L-methionine + Reduced acceptor <=> (8S)-3',8-Cyclo-7,8-dihydroguanosine 5'-triphosphate + 5'-Deoxyadenosine + L-Methionine + Acceptor (R09394, EC 4.1.99.22). Catalysed by GTP 3',8-cyclase: moaA (RALTA_A2084), moaA (RALTA_B1731).
2. (8S)-3',8-Cyclo-7,8-dihydroguanosine 5'-triphosphate <=> Precursor Z. (8S)-3',8-Cyclo-7,8-dihydroguanosine 5'-triphosphate + H2O <=> Precursor Z + Diphosphate (R11372, EC 4.6.1.17). Catalysed by cyclic pyranopterin monophosphate synthase: moaC (RALTA_A0509).
3. Precursor Z <=> Molybdopterin. Precursor Z + 2 Thiocarboxy-[sulfur-carrier protein] <=> Molybdopterin + 2 Sulfur-carrier protein (R09395, EC 2.8.1.12). Catalysed by molybdopterin synthase catalytic subunit: moaE (RALTA_A1806).
4. Molybdopterin <=> Adenylated molybdopterin. ATP + Molybdopterin <=> Diphosphate + Adenylated molybdopterin (R09726, EC 2.7.7.75). Catalysed by molybdopterin adenylyltransferase: mogA (RALTA_A2198).
5. Adenylated molybdopterin <=> Molybdoenzyme molybdenum cofactor. Adenylated molybdopterin + Molybdate <=> Molybdoenzyme molybdenum cofactor + AMP + H2O (R09735, EC 2.10.1.1). Catalysed by molybdopterin molybdotransferase: moeA2 (RALTA_A1808), moeA1 (RALTA_A2086), moeA3 (RALTA_B1734).

## GDP-D-Rha4N biosynthesis, Fru-6P => GDP-D-Rha4N (module M01006, complete in this genome)
1. D-Fructose 6-phosphate <=> D-Mannose 6-phosphate. D-Mannose 6-phosphate <=> D-Fructose 6-phosphate (R00772, EC 5.3.1.8). Catalysed by mannose-1-phosphate guanylyltransferase / mannose-6-phosphate isomerase: manC (RALTA_B0020), cpsB (RALTA_B1928).
2. D-Mannose 6-phosphate <=> D-Mannose 1-phosphate (R01818, EC 5.4.2.8). Catalysed by phosphomannomutase / phosphoglucomutase: cpsG (RALTA_A2364).
3. D-Mannose 1-phosphate <=> GDP-mannose. GTP + D-Mannose 1-phosphate <=> Diphosphate + GDP-mannose (R00885, EC 2.7.7.13). Catalysed by mannose-1-phosphate guanylyltransferase / mannose-6-phosphate isomerase: manC, cpsB.
4. GDP-mannose <=> GDP-4-dehydro-6-deoxy-D-mannose. GDP-mannose <=> GDP-4-dehydro-6-deoxy-D-mannose + H2O (R00888, EC 4.2.1.47). Catalysed by GDPmannose 4,6-dehydratase: gmd (RALTA_B0041).
5. GDP-4-dehydro-6-deoxy-D-mannose <=> GDP-4-amino-4,6-dideoxy-alpha-D-mannose. GDP-4-amino-4,6-dideoxy-alpha-D-mannose + 2-Oxoglutarate <=> GDP-4-dehydro-6-deoxy-D-mannose + L-Glutamate (R10460, EC 2.6.1.102). Catalysed by perosamine synthetase: RALTA_A2371, RALTA_A2372.

## Adenine ribonucleotide biosynthesis, IMP => ADP,ATP (module M00049, complete in this genome)
1. IMP <=> N6-(1,2-Dicarboxyethyl)-AMP. GTP + IMP + L-Aspartate <=> GDP + Orthophosphate + N6-(1,2-Dicarboxyethyl)-AMP (R01135, EC 6.3.4.4). Catalysed by adenylosuccinate synthase: purA (RALTA_A1898), purAlike (RALTA_B0848).
